AGORA2 Enterobacter hormaechei YT3: Unassigned
Organism: Enterobacter hormaechei YT3
5 reactions and 6 genes.

1. Propanoate:CoA ligase (AMP-forming) irreversible
   ATP + H+ + Propionate -> Propinol adenylate + Diphosphate  (cytosol)
   Genes: g.31510.CDS.1609

2. Propinol Adenylate:Coa Ligase (AMP-Forming) Ec:6.2.1.17 Ec:6.2.1.1
   Propinol adenylate + CoA <-> AMP + H+ + Propanoyl-CoA  (cytosol)
   Genes: g.31510.CDS.1609

3. ATP:(R)-Glycerate 3-Phosphotransferase Ec:2.7.1.31
   ATP + D-glycerate -> 3-Phospho-D-glycerate + ADP + H+  (cytosol)
   Genes: (g.31510.CDS.4067 or g.31510.CDS.3692) or (g.31510.CDS.1293 or g.31510.CDS.2832)

4. Isocitrate:NADP+ Oxidoreductase (Decarboxylating) Ec:1.1.1.42
   Isocitrate + NADP+ <-> oxalatosuccinate(3-) + H+ + NADPH  (cytosol)
   Genes: g.31510.CDS.2758

5. Oxalosuccinate:NADP+ Oxidoreductase (Decarboxylating) Ec:1.1.1.42
   oxalatosuccinate(3-) + H+ -> 2-Oxoglutarate + CO2  (cytosol)
   Genes: g.31510.CDS.2758